Pathway: Acarbose and validamycin biosynthesis - Burkholderia pseudomallei MSHR346
KEGG pathway bpr00525
Organism: Burkholderia pseudomallei MSHR346 (Prokaryotes > Bacteria > Betaproteobacteria > Burkholderia)
The steps and any description are KEGG's general ones. This genome's genes are matched to them by orthology.
Class: Metabolism > Biosynthesis of other secondary metabolites

[Reactions]
  D-Glucose 1-phosphate => dTDP-glucose. dTTP + D-Glucose 1-phosphate <=> Diphosphate + dTDP-glucose (R02328, EC 2.7.7.24). Catalysed by glucose-1-phosphate thymidylyltransferase: rfbA (GBP346_A3283).
  dTDP-glucose => dTDP-4-oxo-6-deoxy-D-glucose. dTDP-glucose <=> dTDP-4-oxo-6-deoxy-D-glucose + H2O (R06513, EC 4.2.1.46). Catalysed by dTDP-glucose 4,6-dehydratase: rfbB (GBP346_A3284).

[Compounds on the reference map, across all species]
D-Glucose 1-phosphate; dTDP-glucose; dTDP-4-amino-4,6-dideoxy-D-glucose; Acarbose; dTDP-4-oxo-6-deoxy-D-glucose; Validamycin A; 2-epi-5-epi-Valiolone; 2-epi-5-epi-Valiolone 7-phosphate; 5-epi-Valiolone 7-phosphate; 5-epi-Valiolone; 2-Keto-5-epi-valiolone; Valienone; Valienone 7-phosphate; Salbostatin; Cetoniacytone A; Validoxylamine A; alpha-D-Sedoheptulopyranose 7-phosphate; Acarbose 7IV-phosphate; 5-epi-Valiolol 7-phosphate; 1-epi-Valienol 7-phosphate; 1,7-Diphospho-1-epi-valienol; NDP-1-epi-valienol 7-phosphate; dTDP-acarviose-7-phosphate; 1-epi-Valienol 1-phosphate; NDP-1-epi-valienol; Salbostatin 6'-phosphate; Validamine 7-phosphate; Validone 7-phosphate; Validoxylamine A 7'-phosphate; 2-Amino-5-epi-valiolone; 2-Aminovalienone; Cetoniacytone B; Validamycin B; Valienol 1-phosphate; GDP-valienol; Valienol 7-phosphate

[Related pathways]
  Pentose phosphate pathway; Amino sugar and nucleotide sugar metabolism
